Reactions with no subsystem in Homo sapiens
Subsystem of iHBEC (MSBIDynamics/HMPV-Host-VBOF), a genome-scale metabolic model of Homo sapiens. It holds 6 reactions and 3 genes.

1. Carboxylic acid dissociation
   CO2 + H2O <=> Carbonic acid  (mitochondria)
   Genes: CA5B or CA5A
   MetaNetX MNXR138493

2. Carboxylic acid dissociation, mitochondrial
   H+ + Bicarbonate <=> Carbonic acid  (mitochondria)
   MetaNetX MNXR138494

3. Carboxylic acid dissociation
   H+ + Bicarbonate <=> Carbonic acid  (cytosol)
   MetaNetX MNXR138494

4. Peroxidase (multiple substrates), EC 1.11.1.7, 1.11.1.21, 1.11.1.6
   Hydrogen peroxide + Methanol => Formaldehyde + 2 H2O  (lysosome)
   Genes: MPO
   Rhea 30691, 30692; KEGG R00602; MetaNetX MNXR103159

5. Viral biomass objective function of coronavirus 2019-nCoV
   25.7663 H2O + 26.1787 ATP + 0.252446 CTP + 0.252446 GTP + 0.412362 UTP + 0.514229 L-Alanine + 0.363684 L-Arginine + 0.359394 L-Asparagine + 0.278269 L-Aspartate + 0.10279 L-Cysteine + 0.209916 L-Glutamate + 0.309193 L-Glutamine + 0.490975 Glycine + 0.101178 L-Histidine + 0.402168 L-Isoleucine + 0.686228 L-Leucine + 0.324956 L-Lysine + 0.102023 L-Methionine + 0.298689 L-Phenylalanine + 0.280492 L-Proline + 0.496977 L-Serine + 0.447188 L-Threonine + 0.120643 L-Tryptophan + 0.235005 L-Tyrosine + 0.317586 L-Valine => 25.7663 ADP + 25.7663 H+ + 25.7663 Phosphate + 0.664785 Diphosphate + 0.0384 Phosphatidylcholine (homo sapiens) + 0.014566 Phosphatidylethanolamine (homo sapiens) + 0.006621 Phosphatidylinositol (homo sapiens) + 0.001986 Phosphatidylserine (homo sapiens) + 1.2e-05 Chsterol c + 0.001986 Sphingomyelin (homo sapiens)  (cytosol)

6. biomass_hbec
   0.396559 L-Alanine + 0.0114991 Lysophosphatidic acid (homo sapiens) + 0.0486641 AMP + 0.325725 L-Arginine + 0.215408 L-Asparagine + 0.282759 L-Aspartate + 25.1735 ATP + 0.020931 Chsterol c + 0.0423732 CMP + 0.127154 L-Cysteine + 0.0036682 Diacylglycerol (homo sapiens) + 0.0214953 DAMP + 0.0149374 DCMP + 0.0149374 DGMP + 0.0214953 DTMP + 0.280437 L-Glutamine + 0.424429 L-Glutamate + 0.366948 Glycine + 0.0437109 GMP + 25.1735 H2O + 0.00485078 Hexadecanoate (n-C16:0) + 0.00122229 Hexadecenoate (n-C16:1) + 0.153863 L-Histidine + 0.259535 L-Isoleucine + 0.580614 L-Leucine + 0.351852 L-Lysine + 0.126574 L-Methionine + 0.00473671 Octadecanoate (n-C18:0) + 0.00385312 Octadecenoate (n-C18:1) + 0.00374169 Phosphatidylinositol (homo sapiens) + 0.0315271 Phosphatidylcholine (homo sapiens) + 0.0211071 Phosphatidylethanolamine (homo sapiens) + 0.00891802 Phosphatidylglycerol (homo sapiens) + 0.214247 L-Phenylalanine + 0.346627 L-Proline + 0.00102465 Phosphatidylserine (homo sapiens) + 0.476684 L-Serine + 0.00704971 Sphingomyelin (homo sapiens) + 0.00274244 Triacylglycerol (homo sapiens) + 0.303661 L-Threonine + 0.0696737 L-Tryptophan + 0.00136164 Tetradecanoate (n-C14:0) + 0.156185 L-Tyrosine + 0.0460248 UMP + 0.347207 L-Valine => 25.1735 ADP + 25.1735 H+ + 25.1735 Phosphate  (cytosol)